AGORA 1.03 Citrobacter freundii UCI 31: Ubiquinone and other terpenoid-quinone biosynthesis
Organism: Citrobacter freundii UCI 31
22 reactions and 17 genes.

1. oxidoreductase (2OMMBOX)
   2-Octaprenyl-3-methyl-6-methoxy-1,4-benzoquinone + Nicotinamide adenine dinucleotide phosphate - reduced + O2 → Water + Nicotinamide adenine dinucleotide phosphate + 2-Octaprenyl-3-methyl-5-hydroxy-6-methoxy-1,4-benzoquinone  (cytosol)
   Genes: g.212102.CDS.1406 or g.212102.CDS.3868

2. S-adenosylmethione:2-demthylmenaquinone methyltransferase (menaquinone 8) (AMMQT8r)
   2-Demethylmenaquinone 8 + S-Adenosyl-L-methionine ⇌ S-Adenosyl-L-homocysteine + proton + Menaquinone 8  (cytosol)
   Genes: g.212102.CDS.4993

3. 2-heptaprenyl-1,4-naphthoquinone methyltransferase (EC 2.1.1.163) (PHYQS)
   S-Adenosyl-L-methionine + Demethylphylloquinone ⇌ S-Adenosyl-L-homocysteine + proton + phylloquinone  (cytosol)
   Genes: g.212102.CDS.4993 or g.212102.CDS.4993

4. Chorismate pyruvate lyase (CHRPL), EC 4.1.3.40
   chorismate → 4-hydroxybenzoate + pyruvate  (cytosol)
   Genes: g.212102.CDS.375

5. Hydroxybenzoate octaprenyltransferase (HBZOPT), EC 2.5.1.39
   4-hydroxybenzoate + all-trans-Octaprenyl diphosphate → 3-Octaprenyl-4-hydroxybenzoate + Diphosphate  (cytosol)
   Genes: g.212102.CDS.464

6. Octaprenyl-hydroxybenzoate decarboxylase (OPHBDC), EC 4.1.1.98
   3-Octaprenyl-4-hydroxybenzoate + proton → 2-Octaprenylphenol + carbon dioxide  (cytosol)
   Genes: g.212102.CDS.4643 or g.212102.CDS.3669 or g.212102.CDS.2831

7. R04987 (NOPHMO)
   2-Octaprenylphenol + proton + Nicotinamide adenine dinucleotide phosphate - reduced + O2 → 2-Octaprenyl-6-hydroxyphenol + Water + Nicotinamide adenine dinucleotide phosphate  (cytosol)
   Genes: g.212102.CDS.4645

8. 2-octaprenyl-6-hydroxyphenol methylase (OHPHM), EC 2.1.1.222
   2-Octaprenyl-6-hydroxyphenol + S-Adenosyl-L-methionine → 2-Octaprenyl-6-methoxyphenol + S-Adenosyl-L-homocysteine + proton  (cytosol)
   Genes: unknown gene

9. 2-octaprenyl-6-methoxyphenol hydroxylase (2OMPHH)
   2-Octaprenyl-6-methoxyphenol + O2 → 2-Octaprenyl-6-methoxy-1,4-benzoquinone + Water  (cytosol)
   Genes: g.212102.CDS.3292

10. 2-octaprenyl-6-methoxyphenol hydroxylase (anaerobic) (OMPHHX3)
   2-Octaprenyl-6-methoxyphenol + 2 ATP + 3 Water + Nicotinamide adenine dinucleotide → 2-Octaprenyl-6-methoxy-1,4-benzoquinol + 2 ADP + 3 proton + Nicotinamide adenine dinucleotide - reduced + 2 hydrogenphosphate  (cytosol)

11. 2-Octaprenyl-6-methoxy-benzoquinol methylase (OMBZLM), EC 2.1.1.201
   2-Octaprenyl-6-methoxy-1,4-benzoquinol + S-Adenosyl-L-methionine → 2-Octaprenyl-3-methyl-6-methoxy- 1,4-benzoquinol + S-Adenosyl-L-homocysteine + proton  (cytosol)

12. 2-Octaprenyl-3-methyl-6-methoxy-1,4-benzoquinol hydroxylase (anaerobic) (OMMBLHX3)
   2-Octaprenyl-3-methyl-6-methoxy- 1,4-benzoquinol + 2 ATP + 3 Water + Nicotinamide adenine dinucleotide → 2-Octaprenyl-3-methyl-5-hydroxy-6-methoxy-1,4-benzoquinol + 2 ADP + 3 proton + Nicotinamide adenine dinucleotide - reduced + 2 hydrogenphosphate  (cytosol)

13. 3-Dimethylubiquinonol 3-methyltransferase (DMQMT), EC 2.1.1.64
   2-Octaprenyl-3-methyl-5-hydroxy-6-methoxy-1,4-benzoquinol + S-Adenosyl-L-methionine → S-Adenosyl-L-homocysteine + proton + Ubiquinol-8  (cytosol)

14. 2-Octaprenylphenol hydroxylase (anaerobic) (OPHHX3)
   2-Octaprenylphenol + 2 ATP + 3 Water + Nicotinamide adenine dinucleotide → 2-Octaprenyl-6-hydroxyphenol + 2 ADP + 3 proton + Nicotinamide adenine dinucleotide - reduced + 2 hydrogenphosphate  (cytosol)

15. isochorismate synthase (ICHORS), EC 5.4.4.2
   chorismate ⇌ Isochorismate  (cytosol)
   Genes: g.212102.CDS.2665

16. 2-succinyl-5-enolpyruvyl-6-hydroxy-3-cyclohexene-1-carboxylic-acid synthase (SEPHCHS)
   2-Oxoglutarate + proton + Isochorismate → 2-Succinyl-5-enolpyruvyl-6-hydroxy-3-cyclohexene-1-carboxylate + carbon dioxide  (cytosol)
   Genes: g.212102.CDS.2243

17. 2-succinyl-6-hydroxy-2,4-cyclohexadiene-1-carboxylate synthase (SHCHCS3), EC 4.2.99.20
   2-Succinyl-5-enolpyruvyl-6-hydroxy-3-cyclohexene-1-carboxylate → 2-Succinyl-6-hydroxy-2,4-cyclohexadiene-1-carboxylate + pyruvate  (cytosol)
   Genes: g.212102.CDS.2384

18. O-succinylbenzoate-CoA synthase (SUCBZS), EC 4.2.1.113
   2-Succinyl-6-hydroxy-2,4-cyclohexadiene-1-carboxylate → Water + o-Succinylbenzoate  (cytosol)
   Genes: g.212102.CDS.2861

19. o-succinylbenzoate-CoA ligase (SUCBZL), EC 6.2.1.26
   ATP + Coenzyme A + o-Succinylbenzoate → AMP + Diphosphate + O-Succinylbenzoyl-CoA  (cytosol)
   Genes: g.212102.CDS.2962

20. naphthoate synthase (NPHS), EC 4.1.3.36
   O-Succinylbenzoyl-CoA → Coenzyme A + 1,4-Dihydroxy-2-naphthoate  (cytosol)
   Genes: g.212102.CDS.2975

21. 1,4-dihydroxy-2-naphthoate octaprenyltransferase (EC 2.5.1.74) (DHNAOPT)
   1,4-Dihydroxy-2-naphthoate + Phytyl diphosphate ⇌ carbon dioxide + Demethylphylloquinone + proton + Diphosphate  (cytosol)
   Genes: g.212102.CDS.4820

22. 1,4-dihydroxy-2-naphthoate octaprenyltransferase (DHNAOT4), EC 2.5.1.74
   1,4-Dihydroxy-2-naphthoate + proton + all-trans-Octaprenyl diphosphate → 2-Demethylmenaquinol 8 + carbon dioxide + Diphosphate  (cytosol)
   Genes: g.212102.CDS.4820

Genes: g.212102.CDS.1406, g.212102.CDS.3868, g.212102.CDS.3292, g.212102.CDS.4993, g.212102.CDS.375, g.212102.CDS.4820, g.212102.CDS.464, g.212102.CDS.2665, g.212102.CDS.4645, g.212102.CDS.2975, g.212102.CDS.4643, g.212102.CDS.3669, g.212102.CDS.2831, g.212102.CDS.2243, g.212102.CDS.2384, g.212102.CDS.2962, g.212102.CDS.2861